One subsystem of Model Exported from COBRA Toolbox (saranicolesousa/Project), a genome-scale metabolic model of Lactiplantibacillus plantarum WCFS1: 101 reactions and 104 genes.
The model file names no subsystems; reactions are grouped by the subsystem or pathway that their identifiers have in BiGG, VMH, KEGG or MetaCyc, so a group may be only a fragment of its pathway.

reaction | equation | compartment | EC | gene rule | PMID
D glucose transport via PEPPyr PTS | D Glucose [extra_organism] + Phosphoenolpyruvate [cytosol] -> D Glucose 6 phosphate [cytosol] + Pyruvate [cytosol] | several | - | (COBRAProtein5 [lp_1274] and COBRAProtein8 [lp_3522] and COBRAProtein7 [lp_3520] and COBRAProtein4 [lp_1273]) or (COBRAProtein5 [lp_1274] and COBRAProtein6 [lp_2531] and COBRAProtein4 [lp_1273]) | -
pyruvate reversible transport via proton symport | H [extra_organism] + Pyruvate [extra_organism] <-> H [cytosol] + Pyruvate [cytosol] | several | - | - | -
ammonia transport via diffusion | Ammonia [extra_organism] <-> Ammonia [cytosol] | several | - | COBRAProtein9 [lp_0349] | -
deoxyribose transport in via proton symporter | Deoxyribose [extra_organism] + H [extra_organism] -> Deoxyribose [cytosol] + H [cytosol] | several | - | COBRAProtein13 [lp_0498] | -
betaine glycine betaine transport inout via proton symport | Glycine betaine [extra_organism] + H [extra_organism] <-> Glycine betaine [cytosol] + H [cytosol] | several | - | COBRAProtein19 [lp_3324] | -
N acetylgalactosamine PTS | N Acetyl D galactosamine [extra_organism] + Phosphoenolpyruvate [cytosol] -> N acetylgalactosamine 6 phosphate [cytosol] + Pyruvate [cytosol] | several | - | COBRAProtein5 [lp_1274] and COBRAProtein25 [lp_2647] and COBRAProtein26 [lp_2648] and COBRAProtein27 [lp_2649] and COBRAProtein28 [lp_2650] and COBRAProtein4 [lp_1273] | -
mannitol transport via PEPPyr PTS | D Mannitol [extra_organism] + Phosphoenolpyruvate [cytosol] -> D Mannitol 1 phosphate [cytosol] + Pyruvate [cytosol] | several | - | (COBRAProtein5 [lp_1274] and COBRAProtein4 [lp_1273]) or (COBRAProtein5 [lp_1274] and COBRAProtein32 [lp_0232] and COBRAProtein31 [lp_0230] and COBRAProtein4 [lp_1273]) | -
L cysteine transport in via proton symport | L Cysteine [extra_organism] + H [extra_organism] -> L Cysteine [cytosol] + H [cytosol] | several | - | - | -
diacetyl diffusion | Diacetyl [cytosol] <-> Diacetyl [extra_organism] | several | - | - | -
Phenol transport | Phenol [cytosol] <-> Phenol [extra_organism] | several | - | - | -
guanine transport in via proton symport | Guanine [extra_organism] + H [extra_organism] -> Guanine [cytosol] + H [cytosol] | several | - | COBRAProtein311 [lp_0848] or COBRAProtein179 [lp_3374] | -
nitrite transport out via proton antiport | H [extra_organism] + Nitrite [cytosol] -> H [cytosol] + Nitrite [extra_organism] | several | - | COBRAProtein59 [lp_1481] | -
phosphate transport inout via proton symporter | H [extra_organism] + Phosphate [extra_organism] <-> H [cytosol] + Phosphate [cytosol] | several | - | - | -
pyridoxin transport via proton symport | H [extra_organism] + Pyridoxine [extra_organism] -> H [cytosol] + Pyridoxine [cytosol] | several | - | - | -
Dihydroxyacetone transport via facilitated diffusion | Dihydroxyacetone [extra_organism] <-> Dihydroxyacetone [cytosol] | several | - | COBRAProtein121 [lp_0171] | -
Orotic acid transport inout via proton symporter | H [extra_organism] + Orotate [extra_organism] <-> H [cytosol] + Orotate [cytosol] | several | - | - | -
glycerol transport inout via diffusion reversible | Glycerol [cytosol] <-> Glycerol [extra_organism] | several | - | COBRAProtein154 [lp_0372] or COBRAProtein157 [lp_3463] or COBRAProtein156 [lp_3436] or COBRAProtein155 [lp_1175] | -
O2 transport in via diffusion | O2 [extra_organism] <-> O2 [cytosol] | several | - | - | -
L proline transport inout via proton symport | H [extra_organism] + L Proline [extra_organism] <-> H [cytosol] + L Proline [cytosol] | several | - | - | -
3 methylbutanoic acid transport H symport | 3 methylbutanoic acid [cytosol] + H [cytosol] <-> 3 methylbutanoic acid [extra_organism] + H [extra_organism] | several | - | - | -
D mannose transport via PEPPyr PTS | D Mannose [extra_organism] + Phosphoenolpyruvate [cytosol] -> D Mannose 6 phosphate [cytosol] + Pyruvate [cytosol] | several | - | COBRAProtein5 [lp_1274] and ((COBRAProtein184 [lp_0575] and COBRAProtein185 [lp_0576] and COBRAProtein186 [lp_0577]) or (COBRAProtein187 [lp_0586] and COBRAProtein188 [lp_0587] and COBRAProtein185 [lp_0576] and COBRAProtein186 [lp_0577])) and COBRAProtein4 [lp_1273] | -
glycine transport inout via proton symport | Glycine [extra_organism] + H [extra_organism] <-> Glycine [cytosol] + H [cytosol] | several | - | - | -
L aspartate transport in via proton symport | L Aspartate [extra_organism] + H [extra_organism] <-> L Aspartate [cytosol] + H [cytosol] | several | - | - | -
L glutamine transport via ABC system | ATP [cytosol] + L Glutamine [extra_organism] + H2O [cytosol] -> ADP [cytosol] + L Glutamine [cytosol] + H [cytosol] + Phosphate [cytosol] | several | 3.6.3.21 | (COBRAProtein217 [lp_2312] and COBRAProtein218 [lp_2313] and COBRAProtein219 [lp_2314]) or (COBRAProtein209 [lp_0802] and COBRAProtein210 [lp_0803]) or (COBRAProtein214 [lp_0883] and COBRAProtein211 [lp_0878] and COBRAProtein213 [lp_0882] and COBRAProtein212 [lp_0881]) or (COBRAProtein215 [lp_2110] and COBRAProtein216 [lp_2111]) | -
formate transport in via proton symport | Formate [extra_organism] + H [extra_organism] <-> Formate [cytosol] + H [cytosol] | several | - | - | -
L arabinoase extracellular transport | L Arabinose [extra_organism] <-> L Arabinose [cytosol] | several | - | COBRAProtein220 [lp_3557] | -
L tyrosine transport inout via proton symport | H [extra_organism] + L Tyrosine [extra_organism] <-> H [cytosol] + L Tyrosine [cytosol] | several | - | - | -
4 aminobutyrate transport inout via proton symport | 4 Aminobutanoate [extra_organism] + H [extra_organism] <-> 4 Aminobutanoate [cytosol] + H [cytosol] | several | - | - | -
nitrate transport via ABC system | ATP [cytosol] + H2O [cytosol] + Nitrate [extra_organism] -> ADP [cytosol] + H [cytosol] + Nitrate [cytosol] + Phosphate [cytosol] | several | - | COBRAProtein238 [lp_2077] and COBRAProtein237 [lp_2076] | -
D gluconate transport via proton symport reversible | D Gluconate [extra_organism] + H [extra_organism] <-> D Gluconate [cytosol] + H [cytosol] | several | - | COBRAProtein241 [lp_1249] | -
2 methylbutanoic acid transport H symport | 2 methyl butanoic acid [cytosol] + H [cytosol] <-> 2 methyl butanoic acid [extra_organism] + H [extra_organism] | several | - | - | -
CO2 transport out via diffusion | CO2 [extra_organism] <-> CO2 [cytosol] | several | - | - | -
L isoeucine transport inout via proton symport | H [extra_organism] + L Isoleucine [extra_organism] <-> H [cytosol] + L Isoleucine [cytosol] | several | - | COBRAProtein273 [lp_3466] or COBRAProtein271 [lp_2213] or COBRAProtein272 [lp_3185] or COBRAProtein270 [lp_0399] | -
L alanine transport inout via proton symport | L Alanine [extra_organism] + H [extra_organism] <-> L Alanine [cytosol] + H [cytosol] | several | - | - | -
Methional transport | Methional [cytosol] <-> Methional [extra_organism] | several | - | - | -
H2O transport via diffusion | H2O [extra_organism] <-> H2O [cytosol] | several | - | - | -
L valine transport inout via proton symport | H [extra_organism] + L Valine [extra_organism] <-> H [cytosol] + L Valine [cytosol] | several | - | COBRAProtein273 [lp_3466] or COBRAProtein271 [lp_2213] or COBRAProtein272 [lp_3185] or COBRAProtein270 [lp_0399] | -
cytosine transport inout via proton symporter | Cytosine [extra_organism] + H [extra_organism] <-> Cytosine [cytosol] + H [cytosol] | several | - | COBRAProtein179 [lp_3374] | -
thymidine transport in via proton symport | H [extra_organism] + Thymidine [extra_organism] -> H [cytosol] + Thymidine [cytosol] | several | - | COBRAProtein322 [lp_3204] | -
hydroxyphenyl lactate transport H symport | R 3 4 Hydroxyphenyl lactate [cytosol] + H [cytosol] <-> R 3 4 Hydroxyphenyl lactate [extra_organism] + H [extra_organism] | several | - | - | -
3 methylbutanol transport | 3 methylbutanol [cytosol] <-> 3 methylbutanol [extra_organism] | several | - | - | -
2 Aminoethyl phosphonate AEP transport via ABC system | 2 Aminoethyl phosphonate [extra_organism] + ATP [cytosol] + H2O [cytosol] -> 2 Aminoethyl phosphonate [cytosol] + ADP [cytosol] + H [cytosol] + Phosphate [cytosol] | several | - | (COBRAProtein331 [lp_0712] and COBRAProtein333 [lp_0714] and COBRAProtein334 [lp_0715]) or (COBRAProtein332 [lp_0713] and COBRAProtein333 [lp_0714] and COBRAProtein334 [lp_0715]) | -
maltose transport via ABC system | ATP [cytosol] + H2O [cytosol] + Maltose [extra_organism] -> ADP [cytosol] + H [cytosol] + Maltose [cytosol] + Phosphate [cytosol] | several | 3.6.3.19 | (COBRAProtein336 [lp_0175] and COBRAProtein337 [lp_0176] and COBRAProtein338 [lp_0177] and COBRAProtein339 [lp_0178]) or COBRAProtein340 [lp_0180] | -
D fructose transport via PEPPyr PTS | D Fructose [extra_organism] + Phosphoenolpyruvate [cytosol] -> D Fructose 1 phosphate [cytosol] + Pyruvate [cytosol] | several | - | COBRAProtein5 [lp_1274] and COBRAProtein664 [lp_2097] and COBRAProtein4 [lp_1273] | -
L methionine transport inout via proton symport | H [extra_organism] + L Methionine [extra_organism] <-> H [cytosol] + L Methionine [cytosol] | several | - | - | -
para aminobenzoic acid transport | 4 Aminobenzoate [cytosol] <-> 4 Aminobenzoate [extra_organism] | several | - | - | -
L 2 hydroxyisocaproate transport H symport | L 2 hydroxyisocaproate [cytosol] + H [cytosol] <-> L 2 hydroxyisocaproate [extra_organism] + H [extra_organism] | several | - | - | -
lactose transport inout via proton symport | H [extra_organism] + Lactose [extra_organism] <-> H [cytosol] + Lactose [cytosol] | several | - | COBRAProtein398 [lp_3486] or COBRAProtein397 [lp_3468] | -
riboflavin transport in via proton symport | H [extra_organism] + Riboflavin [extra_organism] -> H [cytosol] + Riboflavin [cytosol] | several | - | - | -
trehalose transport via PEPPyr PTS | Phosphoenolpyruvate [cytosol] + Trehalose [extra_organism] -> Pyruvate [cytosol] + alpha alpha Trehalose 6 phosphate [cytosol] | several | 2.7.1.69 | COBRAProtein5 [lp_1274] and COBRAProtein407 [lp_0264] and COBRAProtein408 [lp_0265] and COBRAProtein4 [lp_1273] | -
L phenylalanine transport inout via proton symport | H [extra_organism] + L Phenylalanine [extra_organism] <-> H [cytosol] + L Phenylalanine [cytosol] | several | - | - | -
hypoxanthine transport in via proton symport | H [extra_organism] + Hypoxanthine [extra_organism] -> H [cytosol] + Hypoxanthine [cytosol] | several | - | COBRAProtein311 [lp_0848] | -
citrate transport inout via proton symport | Citrate [extra_organism] + H [extra_organism] <-> Citrate [cytosol] + H [cytosol] | several | - | COBRAProtein413 [lp_0594] | -
glycolate transport via proton symport reversible | Glycolate [extra_organism] + H [extra_organism] <-> Glycolate [cytosol] + H [cytosol] | several | - | - | -
L glutamate transport in via proton symport | L Glutamate [extra_organism] + H [extra_organism] -> L Glutamate [cytosol] + H [cytosol] | several | - | COBRAProtein435 [lp_2818] | -
ATP synthase three protons for one ATP | ADP [cytosol] + 3 H [extra_organism] + Phosphate [cytosol] <-> ATP [cytosol] + H2O [cytosol] + 2 H [cytosol] | several | - | COBRAProtein452 [lp_2367] and COBRAProtein451 [lp_2366] and COBRAProtein450 [lp_2365] and COBRAProtein449 [lp_2364] and COBRAProtein448 [lp_2363] and COBRAProtein454 [lp_2369] and COBRAProtein453 [lp_2368] and COBRAProtein455 [lp_2370] | -
acetaldehyde reversible transport | Acetaldehyde [extra_organism] <-> Acetaldehyde [cytosol] | several | - | - | -
uracil transport in via proton symport | H [extra_organism] + Uracil [extra_organism] -> H [cytosol] + Uracil [cytosol] | several | - | COBRAProtein458 [lp_2371] | -
N Acetyl D glucosamine transport via PEPPyr PTS | N Acetyl D glucosamine [extra_organism] + Phosphoenolpyruvate [cytosol] -> N Acetyl D glucosamine 6 phosphate [cytosol] + Pyruvate [cytosol] | several | - | (COBRAProtein5 [lp_1274] and COBRAProtein459 [lp_2969] and COBRAProtein4 [lp_1273]) or (COBRAProtein5 [lp_1274] and COBRAProtein6 [lp_2531] and COBRAProtein4 [lp_1273]) | -
2 methylpropanal transport | 2 methylpropanal [cytosol] <-> 2 methylpropanal [extra_organism] | several | - | - | -
L threonine transport in via proton symport | H [extra_organism] + L Threonine [extra_organism] -> H [cytosol] + L Threonine [cytosol] | several | - | - | -
succinate transporter inout via proton symport | H [extra_organism] + Succinate [extra_organism] <-> H [cytosol] + Succinate [cytosol] | several | - | - | -
phosphate transport via ABC system | ATP [cytosol] + H2O [cytosol] + Phosphate [extra_organism] -> ADP [cytosol] + H [cytosol] + 2 Phosphate [cytosol] | several | 3.6.3.27 | COBRAProtein481 [lp_0733] and COBRAProtein483 [lp_0747] and COBRAProtein482 [lp_0746] and COBRAProtein486 [lp_0750] and COBRAProtein487 [lp_0751] and COBRAProtein485 [lp_0749] and COBRAProtein484 [lp_0748] | -
ethanol transport inout via diffusion | Ethanol [extra_organism] <-> Ethanol [cytosol] | several | - | - | -
benzaldehyde transport | Benzaldehyde [cytosol] <-> Benzaldehyde [extra_organism] | several | - | - | -
2 methylpropanol transport | 2 methylpropanol [cytosol] <-> 2 methylpropanol [extra_organism] | several | - | - | -
sulfate transport inout via sodium symport | Sodium [extra_organism] + Sulfate [extra_organism] <-> Sodium [cytosol] + Sulfate [cytosol] | several | - | COBRAProtein282 [lp_1385] | -
ribose transport in via proton symporter | H [extra_organism] + D Ribose [extra_organism] -> H [cytosol] + D Ribose [cytosol] | several | - | COBRAProtein509 [lp_3658] | -
Biotin uptake | Biotin [extra_organism] + H [extra_organism] -> Biotin [cytosol] + H [cytosol] | several | - | - | -
R acetoin diffusion | R Acetoin [extra_organism] <-> R Acetoin [cytosol] | several | - | - | -
R R butanediol transport inout via diffusion reversible | R R 2 3 Butanediol [cytosol] <-> R R 2 3 Butanediol [extra_organism] | several | - | - | -
phenylacetaldehyde transport | Phenylacetaldehyde [cytosol] <-> Phenylacetaldehyde [extra_organism] | several | - | - | -
L arginine transport in via proton symport | L Arginine [extra_organism] + H [extra_organism] <-> L Arginine [cytosol] + H [cytosol] | several | - | - | -
adenine transport via proton symport reversible | Adenine [extra_organism] + H [extra_organism] <-> Adenine [cytosol] + H [cytosol] | several | - | COBRAProtein179 [lp_3374] | -
malate symporter | H [extra_organism] + L Malate [extra_organism] <-> H [cytosol] + L Malate [cytosol] | several | - | COBRAProtein575 [lp_1119] or COBRAProtein413 [lp_0594] or COBRAProtein576 [lp_2829] | -
L asparagine transport in via proton symport | L Asparagine [extra_organism] + H [extra_organism] -> L Asparagine [cytosol] + H [cytosol] | several | - | - | -
inosine transport in via proton symport reversible | H [extra_organism] + Inosine [extra_organism] <-> H [cytosol] + Inosine [cytosol] | several | - | - | -
L leucine transport inout via proton symport | H [extra_organism] + L Leucine [extra_organism] <-> H [cytosol] + L Leucine [cytosol] | several | - | COBRAProtein273 [lp_3466] or COBRAProtein271 [lp_2213] or COBRAProtein272 [lp_3185] or COBRAProtein270 [lp_0399] | -
xanthine transport in via proton symport | H [extra_organism] + Xanthine [extra_organism] -> H [cytosol] + Xanthine [cytosol] | several | - | COBRAProtein695 [lp_2710] | -
pyridoxamine transport | H [extra_organism] + Pyridoxamine [extra_organism] <-> H [cytosol] + Pyridoxamine [cytosol] | several | - | - | -
L histidine transport in via proton symport | H [extra_organism] + L Histidine [extra_organism] -> H [cytosol] + L Histidine [cytosol] | several | - | - | -
manganese transport via ABC system | ATP [cytosol] + H2O [cytosol] + Mn2 [extra_organism] -> ADP [cytosol] + H [cytosol] + Mn2 [cytosol] + Phosphate [cytosol] | several | 3.6.3.35 | COBRAProtein605 [lp_1919] or COBRAProtein602 [lp_1095] or COBRAProtein603 [lp_1096] or COBRAProtein604 [lp_1097] | -
2 methylpropanoic acid transport H symport | 2 methylpropanoic acid [cytosol] + H [cytosol] <-> 2 methylpropanoic acid [extra_organism] + H [extra_organism] | several | - | - | -
2 methylbutanol transport | 2 methylbutanol [cytosol] <-> 2 methylbutanol [extra_organism] | several | - | - | -
sucrose transport via PEPPyr PTS | Phosphoenolpyruvate [cytosol] + Sucrose [extra_organism] -> Pyruvate [cytosol] + Sucrose 6 phosphate [cytosol] | several | - | (COBRAProtein5 [lp_1274] and COBRAProtein8 [lp_3522] and COBRAProtein7 [lp_3520] and COBRAProtein4 [lp_1273]) or (COBRAProtein5 [lp_1274] and (COBRAProtein33 [lp_0185] or COBRAProtein34 [lp_3219]) and COBRAProtein4 [lp_1273]) | -
glycine betaine transport via ABC system | ATP [cytosol] + Glycine betaine [extra_organism] + H2O [cytosol] -> ADP [cytosol] + Glycine betaine [cytosol] + H [cytosol] + Phosphate [cytosol] | several | - | (COBRAProtein639 [lp_1609] and COBRAProtein638 [lp_1608] and COBRAProtein640 [lp_1610] and COBRAProtein637 [lp_1607]) or (COBRAProtein635 [lp_0367] and COBRAProtein636 [lp_0368]) | -
acetate transport inout via proton symport | Acetate [extra_organism] + H [extra_organism] <-> Acetate [cytosol] + H [cytosol] | several | - | - | -
choline transport via ABC system | ATP [cytosol] + Choline [extra_organism] + H2O [cytosol] -> ADP [cytosol] + Choline [cytosol] + H [cytosol] + Phosphate [cytosol] | several | - | (COBRAProtein639 [lp_1609] and COBRAProtein638 [lp_1608] and COBRAProtein640 [lp_1610] and COBRAProtein637 [lp_1607]) or (COBRAProtein635 [lp_0367] and COBRAProtein636 [lp_0368]) | -
Nicotinic acid uptake | Nicotinate [extra_organism] -> Nicotinate [cytosol] | several | - | - | -
phenylethylalcohol transport | Phenylethyl alcohol [cytosol] <-> Phenylethyl alcohol [extra_organism] | several | - | - | -
cellobiose transport via PEPPyr PTS | cellobiose [extra_organism] + Phosphoenolpyruvate [cytosol] -> 6 Phospho beta D glucosyl 1 4 D glucose [cytosol] + Pyruvate [cytosol] | several | - | (COBRAProtein5 [lp_1274] and COBRAProtein4 [lp_1273]) or (COBRAProtein5 [lp_1274] and ((COBRAProtein660 [lp_2781] and COBRAProtein659 [lp_2780]) or (COBRAProtein662 [lp_3009] and COBRAProtein661 [lp_3008] and COBRAProtein663 [lp_3010])) and COBRAProtein4 [lp_1273]) | -
Pantothenate reversible transport via proton symport | H [extra_organism] + R Pantothenate [extra_organism] <-> H [cytosol] + R Pantothenate [cytosol] | several | - | - | -
L tryptophan transport inout via proton symport | H [extra_organism] + L Tryptophan [extra_organism] <-> H [cytosol] + L Tryptophan [cytosol] | several | - | - | -
2 methylbutanal transport | 2 Methylbutanal [cytosol] <-> 2 Methylbutanal [extra_organism] | several | - | - | -
3 methylbutanal transport | 3 methylbutanal [cytosol] <-> 3 methylbutanal [extra_organism] | several | - | - | -
Hexanal transport (passive diffusion) | Hexanal [extra_organism] <-> Hexanal [cytosol] | several | - | - | -
1-Hexanol transport (passive diffusion) | 1-Hexanol [cytosol] <-> 1-Hexanol [extra_organism] | several | - | - | -
(E)-2-Nonenal transport (passive diffusion) | (E)-2-Nonenal [extra_organism] <-> (E)-2-Nonenal [cytosol] | several | - | - | -
(E)-2-Nonen-1-ol transport (passive diffusion) | (E)-2-Nonen-1-ol [cytosol] <-> (E)-2-Nonen-1-ol [extra_organism] | several | - | - | -
D-Galactose transport (galactose permease) | D-Galactose [extra_organism] <-> D Galactose [cytosol] | several | - | lp_2732 | -
Raffinose transport (putative ABC transporter) | Raffinose [extra_organism] <-> Raffinose [cytosol] | several | - | COBRAProtein713 [lp_0843] | -

Genes: COBRAProtein5, COBRAProtein8, COBRAProtein7, COBRAProtein4, COBRAProtein6, COBRAProtein9, COBRAProtein13, COBRAProtein19, COBRAProtein25, COBRAProtein26, COBRAProtein27, COBRAProtein28, COBRAProtein32, COBRAProtein31, COBRAProtein311, COBRAProtein179, COBRAProtein59, COBRAProtein121, COBRAProtein154, COBRAProtein157, COBRAProtein156, COBRAProtein155, COBRAProtein184, COBRAProtein185, COBRAProtein186, COBRAProtein187, COBRAProtein188, COBRAProtein217, COBRAProtein218, COBRAProtein219, COBRAProtein209, COBRAProtein210, COBRAProtein214, COBRAProtein211, COBRAProtein213, COBRAProtein212, COBRAProtein215, COBRAProtein216, COBRAProtein220, COBRAProtein238, COBRAProtein237, COBRAProtein241, COBRAProtein273, COBRAProtein271, COBRAProtein272, COBRAProtein270, COBRAProtein322, COBRAProtein331, COBRAProtein333, COBRAProtein334, COBRAProtein332, COBRAProtein336, COBRAProtein337, COBRAProtein338, COBRAProtein339, COBRAProtein340, COBRAProtein664, COBRAProtein398, COBRAProtein397, COBRAProtein407, COBRAProtein408, COBRAProtein413, COBRAProtein435, COBRAProtein452, COBRAProtein451, COBRAProtein450, COBRAProtein449, COBRAProtein448, COBRAProtein454, COBRAProtein453, COBRAProtein455, COBRAProtein458, COBRAProtein459, COBRAProtein481, COBRAProtein483, COBRAProtein482, COBRAProtein486, COBRAProtein487, COBRAProtein485, COBRAProtein484, COBRAProtein282, COBRAProtein509, COBRAProtein575, COBRAProtein576, COBRAProtein695, COBRAProtein605, COBRAProtein602, COBRAProtein603, COBRAProtein604, COBRAProtein33, COBRAProtein34, COBRAProtein639, COBRAProtein638, COBRAProtein640, COBRAProtein637, COBRAProtein635, COBRAProtein636, COBRAProtein660, COBRAProtein659, COBRAProtein662, COBRAProtein661, COBRAProtein663, lp_2732, COBRAProtein713

Subsystem: Transport